Generated by homology with MetaCyc database (JunGeng/Microbiota-D3): NAD de novo biosynthesis I (from aspartate)
Organism: Thomasclavelia ramosa DSM 1402
3 reactions and 3 genes.

1. L-aspartate oxidase (L-ASPARTATE-OXID-RXN), EC 1.4.3.16
   L-aspartate + oxygen -> hydrogen peroxide + 2-iminosuccinate + H+  (system)
   Genes: I6I62_RS15770 [WP_003536927.1]

2. quinolinate synthase (QUINOLINATE-SYNTHA-RXN), EC 2.5.1.72
   glycerone phosphate + 2-iminosuccinate -> phosphate + quinolinate + 2 H2O  (system)
   Genes: WP_003536926.1

3. quinolinate phosphoribosyl transferase (decarboxylating);quinolinate phosphoribosyltransferase (decarboxylating);nicotinate-nucleotide pyrophosphorylase (QUINOPRIBOTRANS-RXN), EC 2.4.2.19
   2 H+ + 5-phospho-alpha-D-ribose 1-diphosphate + quinolinate -> CO2 + beta-nicotinate D-ribonucleotide + diphosphate  (system)
   Genes: nadC [WP_003536928.1]

Genes: I6I62_RS15770, nadC, WP_003536926.1